One subsystem of Lactobacillus casei strain 844_LCAS (Tjmoutinho/Lactobacillus), a genome-scale metabolic model of Lacticaseibacillus casei: 11 reactions and 13 genes.
The model file names no subsystems; reactions are grouped by the subsystem or pathway that their identifiers have in BiGG, VMH, KEGG or MetaCyc, so a group may be only a fragment of its pathway.

- ATP + Glucose-1-phosphate <-> PPi + ADPglucose in the cytosol. ATP:alpha-D-glucose-1-phosphate adenylyltransferase (EC 2.7.7.27), encoded by 1582__SBML_DOTSBML_DOT__peg.2465 and 1582__SBML_DOTSBML_DOT__peg.2466.
- Phosphate + TRHL <-> D-Glucose + beta-D-Glucose 1-phosphate in the cytosol. alpha,alpha-Trehalose:orthophosphate beta-D-glucosyltransferase (EC 2.4.1.64), encoded by 1582__SBML_DOTSBML_DOT__peg.1903.
- Phosphate + Maltose <-> D-Glucose + beta-D-Glucose 1-phosphate in the cytosol. Maltose:phosphate 1-beta-D-glucosyltransferase (EC 2.4.1.8), encoded by 1582__SBML_DOTSBML_DOT__peg.1903.
- H2O + Trehalose 6-phosphate <-> D-Glucose + D-glucose-6-phosphate in the cytosol. alpha,alpha-Trehalose-6-phosphate phosphoglucohydrolase (EC 3.2.1.122, 3.2.1.93), encoded by 1582__SBML_DOTSBML_DOT__peg.2050 or 1582__SBML_DOTSBML_DOT__peg.292 or 1582__SBML_DOTSBML_DOT__peg.365.
- H2O + Amylotriose <-> D-Glucose + Maltose in the cytosol. Maltodextrin glucosidase (maltotriose) (EC 2.4.1.8, 3.2.1.20), encoded by 1582__SBML_DOTSBML_DOT__peg.1905.
- H2O + Maltose -> 2 D-Glucose in the cytosol. maltose glucohydrolase (EC 3.2.1.20), encoded by 1582__SBML_DOTSBML_DOT__peg.1905 or 1582__SBML_DOTSBML_DOT__peg.290 or 1582__SBML_DOTSBML_DOT__peg.2603.
- beta-D-Glucose 1-phosphate <-> beta-D-Glucose 6-phosphate in the cytosol. beta-D-Glucose 1-phosphate 1,6-phosphomutase (EC 5.4.2.6), encoded by 1582__SBML_DOTSBML_DOT__peg.1902 or 1582__SBML_DOTSBML_DOT__peg.1902.
- H2O + CELB -> 2 beta-D-Glucose in the cytosol. cellobiose glucohydrolase (EC 3.2.1.21), encoded by 1582__SBML_DOTSBML_DOT__peg.1146.
- H+ + Glucose-1-phosphate + 1,3-Bisphospho-D-glycerate <-> 3-Phosphoglycerate + alpha-D-glucose-1,6-biphosphate in the cytosol. 3-phospho-D-glyceroyl-phosphate:alpha-D-glucose-1-phosphate 6-phosphotransferase (EC 2.7.1.106), encoded by 1582__SBML_DOTSBML_DOT__peg.817.
- H2O + maltose-6-phosphate -> D-Glucose + D-glucose-6-phosphate in the cytosol. Maltose-6'-phosphate 6-phosphoglucohydrolase (EC 3.2.1.122), encoded by 1582__SBML_DOTSBML_DOT__peg.21.
- H2O + CELB -> 2 D-Glucose in the cytosol. cellobiose glucohydrolase (EC 3.2.1.21, 3.2.1.74), encoded by 1582__SBML_DOTSBML_DOT__peg.1146.

Genes: 1582__SBML_DOTSBML_DOT__peg.1905, 1582__SBML_DOTSBML_DOT__peg.290, 1582__SBML_DOTSBML_DOT__peg.2603, 1582__SBML_DOTSBML_DOT__peg.2465, 1582__SBML_DOTSBML_DOT__peg.2466, 1582__SBML_DOTSBML_DOT__peg.1903, 1582__SBML_DOTSBML_DOT__peg.1146, 1582__SBML_DOTSBML_DOT__peg.817, 1582__SBML_DOTSBML_DOT__peg.1902, 1582__SBML_DOTSBML_DOT__peg.2050, 1582__SBML_DOTSBML_DOT__peg.292, 1582__SBML_DOTSBML_DOT__peg.365, 1582__SBML_DOTSBML_DOT__peg.21

Subsystem: Starch and sucrose metabolism